BbovisT2Bo (maureencarey/paradigm): Arginine and proline metabolism
Organism: an organism or community that the file does not name
9 reactions and 6 genes.
The model file names no subsystems; reactions are grouped by the subsystem or pathway that their identifiers have in BiGG, VMH, KEGG or MetaCyc, so a group may be only a fragment of its pathway.

reaction | equation | compartment | EC | gene rule | PMID
Carbamoyl-phosphate synthase (glutamine-hydrolysing) | 2 ATP + L-Glutamine + H2O + Bicarbonate → 2 ADP + Carbamoyl phosphate + L-Glutamate + 2 H+ + Phosphate | cytosol | 6.3.5.5 | BBOV_III003590-t26_1-p1 | -
2-keto-4-methylthiobutyrate transamination | 2-keto-4-methylthiobutyrate + L-Glutamate → 2-Oxoglutarate + L-Methionine | cytosol | 2.6.1.5, 2.6.1.57 | BBOV_III010960-t26_1-p1 | -
L erythro 4 Hydroxyglutamate2 oxoglutarate aminotransferase | 2-Oxoglutarate + L erythro 4 Hydroxyglutamate → 4 Hydroxy 2 oxoglutarate + L-Glutamate | cytosol | 2.6.1.23 | BBOV_III010960-t26_1-p1 | -
Ornithine transaminase | 2-Oxoglutarate + Ornithine → L-Glutamate 5-semialdehyde + L-Glutamate | cytosol | 2.6.1.13 | - | -
Spermidine acetyltransferase | Acetyl-CoA + Spermidine → N1-Acetylspermidine + CoA + H+ | cytosol | 2.3.1.57 | BBOV_IV011320-t26_1-p1 | -
Spermidine acetyltransferase (N8) | Acetyl-CoA + Spermidine → CoA + H+ + N8-Acetylspermidine | cytosol | 2.6.1.29, 2.3.1.57 | BBOV_IV011320-t26_1-p1 | -
Aminopeptidase (pro-gly) | H2O + L-Prolinylglycine → Glycine + L-Proline | cytosol | - | BBOV_II004450-t26_1-p1 or BBOV_IV005930-t26_1-p1 | -
Amidase | 4 Guanidinobutanamide + H2O → 4 Guanidinobutanoate + Ammonium | cytosol | 3.5.1.4 | BBOV_III009760-t26_1-p1 | -
Ornithine cyclodeaminase | Ornithine → Ammonium + L-Proline | cytosol | 4.3.1.12 | - | -

Genes: BBOV_III003590-t26_1-p1, BBOV_IV011320-t26_1-p1, BBOV_III010960-t26_1-p1, BBOV_II004450-t26_1-p1, BBOV_IV005930-t26_1-p1, BBOV_III009760-t26_1-p1